One subsystem of EMBL GEMs Bifidobacterium dentium JCM 1195 DSM 20436, a genome-scale metabolic model of Bifidobacterium dentium JCM 1195 DSM 20436: 38 reactions and 2 genes.
The model file names no subsystems; reactions are grouped by the subsystem or pathway that their identifiers have in BiGG, VMH, KEGG or MetaCyc, so a group may be only a fragment of its pathway.

reaction | equation | compartment | EC | gene rule | PMID
LalaDgluMdap (tripeptide) transport via diffusion (extracellular to periplasm) | L-alanine-D-glutamate-meso-2,6-diaminoheptanedioate [extracellular space] <=> L-alanine-D-glutamate-meso-2,6-diaminoheptanedioate [periplasm] | several | - | - | -
LalaDgluMdapDala (pentapeptide) transport via diffusion (extracellular to periplasm) | L-alanine-D-glutamate-meso-2,6-diaminoheptanedioate-D-alanine [extracellular space] <=> L-alanine-D-glutamate-meso-2,6-diaminoheptanedioate-D-alanine [periplasm] | several | - | - | -
4-aminobutyrate transport via diffusion (extracellular to periplasm) | 4-Aminobutanoate [extracellular space] <=> 4-Aminobutanoate [periplasm] | several | - | - | -
N-Acetyl-D-glucosamine transport via diffusion (extracellular to periplasm) | N-Acetyl-D-glucosamine [extracellular space] <=> N-Acetyl-D-glucosamine [periplasm] | several | - | - | -
Adenine transport via diffusion (extracellular to periplasm) | Adenine [extracellular space] <=> Adenine [periplasm] | several | - | - | -
D-alanyl-D-alanine (DalaDala) transport via diffusion (extracellular to periplasm) | D-Alanyl-D-alanine [extracellular space] <=> D-Alanyl-D-alanine [periplasm] | several | - | - | -
L-alanine transport via diffusion (extracellular to periplasm) | L-Alanine [extracellular space] <=> L-Alanine [periplasm] | several | - | - | -
GlcNAc-anhMurNAc transport via diffusion (extracellular to periplasm) | N-Acetyl-D-glucosamine(anhydrous)N-Acetylmuramic acid [extracellular space] <=> N-Acetyl-D-glucosamine(anhydrous)N-Acetylmuramic acid [periplasm] | several | - | - | -
L-arabinose transport via diffusion (extracellular to periplasm) | L-Arabinose [extracellular space] <=> L-Arabinose [periplasm] | several | - | - | -
Beta-alanine transport via diffusion (extracellular to periplasm) | Beta-Alanine [extracellular space] <=> Beta-Alanine [periplasm] | several | - | - | -
Calcium (Ca+2) transport via diffusion (extracellular to periplasm) | Calcium [extracellular space] <=> Calcium [periplasm] | several | 3.6.3.8 | - | -
Chloride (Cl-1) transport via diffusion (extracellular to periplasm) | Chloride [extracellular space] <=> Chloride [periplasm] | several | - | - | -
Copper (Cu+2) transport via diffusion (extracellular to periplasm) | Cu2+ [extracellular space] <=> Cu2+ [periplasm] | several | - | - | -
L-cysteine transport via diffusion (extracellular to periplasm) | L-Cysteine [extracellular space] <=> L-Cysteine [periplasm] | several | - | - | -
D-arabinose transport via diffusion (extracellular to periplasm) | D Arabinose [extracellular space] <=> D Arabinose [periplasm] | several | - | BBDE_RS08255 | -
Deoxyribose transport via diffusion extracellular to periplasm | Deoxyribose [extracellular space] <=> Deoxyribose [periplasm] | several | - | - | -
D-serine transport via diffusion (extracellular to periplasm) | D-Serine [extracellular space] <=> D-Serine [periplasm] | several | - | - | -
D-galactose transport via diffusion (extracellular to periplasm) | D-Galactose [extracellular space] <=> D-Galactose [periplasm] | several | - | - | -
Glucose transport via diffusion (extracellular to periplasm) | D-Glucose [extracellular space] <=> D-Glucose [periplasm] | several | - | - | -
L-glutamine transport via diffusion (extracellular to periplasm) | L-Glutamine [extracellular space] <=> L-Glutamine [periplasm] | several | - | - | -
Glycine transport via diffusion (extracellular to periplasm) | Glycine [extracellular space] <=> Glycine [periplasm] | several | - | - | -
H2O transport via diffusion (extracellular to periplasm) | H2O [extracellular space] <=> H2O [periplasm] | several | - | none (spontaneous) | -
Potassium transport via diffusion (extracellular to periplasm) | Potassium [extracellular space] <=> Potassium [periplasm] | several | - | - | -
Magnesium (Mg+2) transport via diffusion (extracellular to periplasm) | Magnesium [extracellular space] <=> Magnesium [periplasm] | several | - | - | -
S-methyl-L-methionine transport via diffusion (extracellular to periplasm) | S-Methyl-L-methionine [extracellular space] <=> S-Methyl-L-methionine [periplasm] | several | - | - | -
Ammonia transport via diffusion (extracellular to periplasm) | Ammonium [extracellular space] <=> Ammonium [periplasm] | several | - | none (spontaneous) | -
Nitrite transport via diffusion (extracellular to periplasm) | Nitrite [extracellular space] <=> Nitrite [periplasm] | several | - | - | -
L-phenylalanine transport via diffusion (extracellular to periplasm) | L-Phenylalanine [extracellular space] <=> L-Phenylalanine [periplasm] | several | - | - | -
Propanal transport via diffusion (extracellular to periplasm) | Propanal [extracellular space] <=> Propanal [periplasm] | several | - | - | -
Phosphonate transport via diffusion (extracellular to periplasm) | Phosphonate [extracellular space] <=> Phosphonate [periplasm] | several | - | - | -
Raffinose transport transport via diffusion extracellular to periplasm | Raffinose [extracellular space] <=> Raffinose [periplasm] | several | - | BBDE_RS08255 | -
Ribose transport via diffusion (extracellular to periplasm) | D-Ribose [extracellular space] <=> D-Ribose [periplasm] | several | - | - | -
Sucrose transport transport via diffusion (extracellular to periplasm) | Sucrose [extracellular space] <=> Sucrose [periplasm] | several | - | - | -
Sucrose transport via permease | Sucrose [periplasm] => Sucrose [cytosol] | several | - | BBDE_RS07720 | -
L-tryptophan transport via diffusion (extracellular to periplasm) | L-Tryptophan [extracellular space] <=> L-Tryptophan [periplasm] | several | - | - | -
Uracil transport via diffusion (extracellular to periplasm) | Uracil [extracellular space] <=> Uracil [periplasm] | several | - | - | -
D-xylose transport via diffusion (extracellular to periplasm) | D-Xylose [extracellular space] <=> D-Xylose [periplasm] | several | - | - | -
Zinc (Zn+2) transport via diffusion (extracellular to periplasm) | Zinc [extracellular space] <=> Zinc [periplasm] | several | - | - | -

Subsystem: Transport, Outer Membrane Porin